Path2Models BMID000000140637: Amino sugar and nucleotide sugar metabolism
Organism: Flavobacterium johnsoniae (strain ATCC 17061 / DSM 2064 / UW101)
39 reactions and 61 genes.
The model assigns no subsystems; reactions are grouped by the KEGG pathway of their KEGG reaction, so a group may be only a fragment of its pathway. Arrows are two-way because the pipeline did not curate directions.

1. GDP-L-fucose:NADP+ 4-oxidoreductase (3,5-epimerizing), EC 1.1.1.271
   H(+) + GDP-4-dehydro-6-deoxy-alpha-D-mannose(2-) + NADPH <=> GDP-beta-L-fucose(2-) + NADP(+)  (intracellular)
   Genes: FJOH_RS01745 [Fjoh_0329]

2. UDP-N-acetylmuramate:NADP+ oxidoreductase, EC 1.1.1.158
   H(+) + UDP-N-acetyl-3-O-(1-carboxylatovinyl)-alpha-D-glucosamine + NADPH <=> NADP(+) + UDP-N-acetyl-alpha-D-muramate  (intracellular)
   Genes: murB [Fjoh_0218] or MetaCyc_GIXN_229_MONOMER

3. UDP-N-acetylmuramate:NADP+ oxidoreductase, EC 1.1.1.158
   H(+) + NADH(2-) + UDP-N-acetyl-3-O-(1-carboxylatovinyl)-alpha-D-glucosamine <=> UDP-N-acetyl-alpha-D-muramate + NAD(+)  (intracellular)
   Genes: murB [Fjoh_0218]

4. UDP-glucose:NAD+ 6-oxidoreductase, EC 1.1.1.22
   H2O + UDP-D-glucose(2-) + 2 NAD(+) <=> 3 H(+) + 2 NADH(2-) + UDP-alpha-D-glucuronate(3-)  (intracellular)
   Genes: FJOH_RS01890 [Fjoh_0358] or MetaCyc_GIXN_369_MONOMER

5. R06894, EC 1.1.1.-
   H2O + 2 NAD(+) + UDP-N-acetyl-alpha-D-galactosamine <=> 2 H(+) + H(+) + 2 NADH(2-) + UDP-N-2-acetamido-2-deoxy-alpha-D-glucuronate  (intracellular)
   Genes: FJOH_RS01880 [Fjoh_0356]

6. GDP-D-mannose:NAD+ 6-oxidoreductase, EC 1.1.1.132
   H2O + 2 NAD(+) + GDP-alpha-D-mannose <=> 3 H(+) + 2 NADH(2-) + GDP-D-mannuronate  (intracellular)
   Genes: MetaCyc_GIXN_369_MONOMER

7. GDP-mannose 4,6-hydro-lyase (GDP-4-dehydro-6-deoxy-D-mannose-forming), EC 4.2.1.47
   H2O + GDP-4-dehydro-6-deoxy-alpha-D-mannose(2-) <=> GDP-alpha-D-mannose  (intracellular)
   Genes: gmd [Fjoh_0330] or MetaCyc_GIXN_343_MONOMER

8. GTP:alpha-D-mannose-1-phosphate guanylyltransferase, EC 2.7.7.13
   H(+) + GTP + alpha-D-mannose 1-phosphate(2-) <=> diphosphate(3-) + GDP-alpha-D-mannose  (intracellular)
   Genes: FJOH_RS01875 [Fjoh_0355]

9. GDP:D-mannose-1-phosphate guanylyltransferase, EC 2.7.7.22
   H(+) + GDP-alpha-D-mannose + phosphate <=> H(+) + GDP(2-) + alpha-D-mannose 1-phosphate(2-)  (intracellular)
   Genes: FJOH_RS01875 [Fjoh_0355] or MetaCyc_GIXN_368_MONOMER

10. D-mannose 6-phosphate 1,6-phosphomutase, EC 5.4.2.8
   alpha-D-mannose 1-phosphate(2-) <=> D-mannopyranose 6-phosphate(2-)  (intracellular)
   Genes: glmM [Fjoh_4504] or MetaCyc_GIXN_4575_MONOMER

11. D-mannose-6-phosphate aldose-ketose-isomerase, EC 5.3.1.8
   beta-D-fructofuranose 6-phosphate(2-) <=> D-mannopyranose 6-phosphate(2-)  (intracellular)
   Genes: FJOH_RS01425 [Fjoh_0266] or MetaCyc_GIXN_279_MONOMER

12. ATP:alpha-D-glucose-1-phosphate adenylyltransferase, EC 2.7.7.27
   H(+) + ATP + alpha-D-glucose 1-phosphate(2-) <=> diphosphate(3-) + ADP-D-glucose  (intracellular)
   Genes: FJOH_RS14250 [Fjoh_2743] or MetaCyc_GIXN_2807_MONOMER

13. CTP:N-acetylneuraminate cytidylyltransferase, EC 2.7.7.43
   H(+) + diphosphate(3-) + CMP-N-acetyl-beta-neuraminate <=> N-acetylneuraminate + CTP(3-)  (intracellular)
   Genes: FJOH_RS01635 [Fjoh_0307]

14. phosphoenolpyruvate:N-acetyl-D-mannosamine C-(1-carboxyvinyl)transferase (phosphate-hydrolysing, 2-carboxy-2-oxoethyl-forming), EC 2.5.1.56, 4.1.3.19
   H2O + N-acetyl-alpha-D-mannosamine + phosphoenolpyruvate <=> N-acetylneuraminate + phosphate  (intracellular)
   Genes: neuB [Fjoh_0305]

15. CTP:N-glycoloylneuraminate cytidylyltransferase, EC 2.7.7.43
   H(+) + diphosphate(3-) + CMP-N-glycoloyl-beta-neuraminate(2-) <=> N-glycoloylneuraminate + CTP(3-)  (intracellular)
   Genes: FJOH_RS01635 [Fjoh_0307]

16. UTP:alpha-D-galactose-1-phosphate uridylyltransferase, EC 2.7.7.10
   H(+) + diphosphate(3-) + UDP-alpha-D-galactose <=> H(+) + UTP (3-) + alpha-D-galactose 1-phosphate(2-)  (intracellular)
   Genes: FJOH_RS05790 [Fjoh_1113]

17. UDP-glucose:alpha-D-galactose-1-phosphate uridylyltransferase, EC 2.7.7.12
   alpha-D-galactose 1-phosphate(2-) + UDP-D-glucose(2-) <=> alpha-D-glucose 1-phosphate(2-) + UDP-alpha-D-galactose  (intracellular)
   Genes: FJOH_RS05790 [Fjoh_1113] or MetaCyc_GIXN_1135_MONOMER

18. alpha-D-Glucose 1-phosphate 1,6-phosphomutase, EC 5.4.2.10, 5.4.2.2, 5.4.2.5, 5.4.2.6, 5.4.2.8
   alpha-D-glucose 6-phosphate(2-) <=> alpha-D-glucose 1-phosphate(2-)  (intracellular)
   Genes: MetaCyc_GIXN_121_MONOMER

19. UDP-glucose 4-epimerase, EC 5.1.3.2
   UDP-D-glucose(2-) <=> UDP-alpha-D-galactose  (intracellular)
   Genes: galE [Fjoh_1728] or MetaCyc_GIXN_1763_MONOMER

20. ATP:D-galactose 1-phosphotransferase, EC 2.7.1.6
   H(+) + alpha-D-galactose 1-phosphate(2-) + ADP <=> ATP + D-galactopyranose  (intracellular)
   Genes: galK [Fjoh_1114]

21. UDP-N-acetyl-D-glucosamine 2-epimerase, EC 3.2.1.-, 3.2.1.183, 5.1.3.14
   H2O + UDP-N-acetyl-alpha-D-glucosamine(2-) <=> H(+) + UDP + N-acetyl-alpha-D-mannosamine  (intracellular)
   Genes: neuC [Fjoh_0304] or wecB [Fjoh_1039]

22. N-Acetyl-D-glucosamine-6-phosphate amidohydrolase, EC 3.5.1.25
   H2O + N-acetyl-D-glucosamine 6-phosphate <=> acetate + 2-ammonio-2-deoxy-D-glucopyranose 6-phosphate(1-)  (intracellular)
   Genes: nagA [Fjoh_3974] or MetaCyc_GIXN_4040_MONOMER

23. L-glutamine:D-fructose-6-phosphate isomerase (deaminating), EC 2.6.1.16
   L-glutamine zwitterion + beta-D-fructofuranose 6-phosphate(2-) <=> 2-ammonio-2-deoxy-D-glucopyranose 6-phosphate(1-) + L-glutamate  (intracellular)
   Genes: glmS [Fjoh_0822] or nagB [Fjoh_2381] or nagB [Fjoh_4557] or FJOH_RS25895 [Fjoh_5013] or MetaCyc_GIXN_843_MONOMER

24. D-glucosamine-6-phosphate aminohydrolase (ketol isomerizing), EC 3.5.99.6
   H2O + 2-ammonio-2-deoxy-D-glucopyranose 6-phosphate(1-) <=> NH4(+) + beta-D-fructofuranose 6-phosphate(2-)  (intracellular)
   Genes: nagB [Fjoh_2381] or nagB [Fjoh_4557] or FJOH_RS25895 [Fjoh_5013] or glmS [Fjoh_0822] or MetaCyc_GIXN_2079_MONOMER or MetaCyc_GIXN_2438_MONOMER or MetaCyc_GIXN_4629_MONOMER or MetaCyc_GIXN_4891_MONOMER

25. alpha-D-Glucose 6-phosphate ketol-isomerase, EC 5.3.1.9
   beta-D-fructofuranose 6-phosphate(2-) <=> alpha-D-glucose 6-phosphate(2-)  (intracellular)
   Genes: pgi [Fjoh_0735] or MetaCyc_GIXN_756_MONOMER

26. ATP:alpha-D-glucose 6-phosphotransferase, EC 2.7.1.1, 2.7.1.2
   H(+) + alpha-D-glucose 6-phosphate(2-) + ADP <=> ATP + alpha-D-glucose  (intracellular)
   Genes: FJOH_RS14085 [Fjoh_2717]

27. Polyphosphate:D-glucose 6-phosphotransferase, EC 2.7.1.63
   an oligophosphate + alpha-D-glucose <=> an oligophosphate + alpha-D-glucose 6-phosphate(2-)  (intracellular)
   Genes: FJOH_RS14085 [Fjoh_2717]

28. ATP:D-fructose 6-phosphotransferase, EC 2.7.1.1, 2.7.1.4
   H(+) + ADP + beta-D-fructofuranose 6-phosphate(2-) <=> beta-D-fructofuranose + ATP  (intracellular)
   Genes: FJOH_RS20900 [Fjoh_4043]

29. acetyl-CoA:D-glucosamine-6-phosphate N-acetyltransferase, EC 2.3.1.4
   H(+) + CoA + N-acetyl-D-glucosamine 6-phosphate <=> acetyl-CoA(4-) + 2-ammonio-2-deoxy-D-glucopyranose 6-phosphate(1-)  (intracellular)
   Genes: nagA [Fjoh_3974]

30. UDP-N-acetyl-D-glucosamine 2-epimerase, EC 5.1.3.14
   UDP-N-acetyl-alpha-D-glucosamine(2-) <=> UDP-N-acetyl-alpha-D-mannosamine  (intracellular)
   Genes: neuC [Fjoh_0304] or wecB [Fjoh_1039] or MetaCyc_GIXN_317_MONOMER or MetaCyc_GIXN_1061_MONOMER

31. UDP-N-acetyl-D-glucosamine 4-epimerase, EC 5.1.3.2, 5.1.3.7
   UDP-N-acetyl-alpha-D-glucosamine(2-) <=> UDP-N-acetyl-alpha-D-galactosamine  (intracellular)
   Genes: FJOH_RS01895 [Fjoh_0359]

32. Phosphoenolpyruvate:UDP-N-acetyl-D-glucosamine 1-carboxyvinyl-transferase, EC 2.5.1.7
   UDP-N-acetyl-alpha-D-glucosamine(2-) + phosphoenolpyruvate <=> UDP-N-acetyl-3-O-(1-carboxylatovinyl)-alpha-D-glucosamine + phosphate  (intracellular)
   Genes: murA [Fjoh_0131] or MetaCyc_GIXN_140_MONOMER

33. N-acetylmuramate 6-phosphate hydro-lyase (N-acetyl-D-glucosamine 6-phosphate forming), EC 4.2.1.126
   (R)-lactate + N-acetyl-D-glucosamine 6-phosphate <=> N-acetyl-beta-muramate 6-phosphate + H2O  (intracellular)
   Genes: murQ [Fjoh_2490] or MetaCyc_GIXN_2547_MONOMER or MetaCyc_GIXN_4896_MONOMER

34. chitobiose N-acetylglucosaminohydrolase, EC 3.2.1.52
   N,N'-diacetylchitobiose + H2O <=> 2 N-acetyl-D-glucosamine  (intracellular)
   Genes: FJOH_RS03535 [Fjoh_0674] or FJOH_RS10620 [Fjoh_2039] or FJOH_RS23530 [Fjoh_4556] or FJOH_RS24830 [Fjoh_4808] or MetaCyc_GIXN_695_MONOMER or MetaCyc_GIXN_2089_MONOMER or MetaCyc_GIXN_4628_MONOMER or MetaCyc_GIXN_4887_MONOMER

35. D-Mannitol:NAD+ 2-oxidoreductase, EC 3.2.1.14
   H2O + chitin <=> N-acetyl-D-glucosamine + chitin  (intracellular)
   Genes: FJOH_RS24565 [Fjoh_4757]

36. [1,4-(N-Acetyl-beta-D-glucosaminyl)]n glycanohydrolase, EC 3.2.1.14
   H2O + chitin <=> N-acetyl-D-glucosaminide + chitin  (intracellular)
   Genes: FJOH_RS24565 [Fjoh_4757]

37. phosphoenolpyruvate:N-acetyl-D-mannosamine-6-phosphate C-(1-carboxyvinyl)transferase (phosphate-hydrolysing, 2-carboxy-2-oxoethyl-forming), EC 2.5.1.56, 2.5.1.57
   N-acetyl-D-mannosamine-6-phosphate + H2O + phosphoenolpyruvate <=> N-acetylneuraminate-9-phosphate + phosphate  (intracellular)
   Genes: neuB [Fjoh_0305]

38. D-xylose xylohydrolase, EC 3.2.1.37
   H2O + 1,4-beta-D-Xylan <=> D-xylose + 1,4-beta-D-Xylan  (intracellular)
   Genes: FJOH_RS04055 [Fjoh_0776] or FJOH_RS20090 [Fjoh_3880]

39. alpha-L-arabinan arabinofuranohydrolase, EC 3.2.1.55
   H2O + Arabinan <=> L-arabinopyranose + Arabinan  (intracellular)
   Genes: FJOH_RS05815 [Fjoh_1118] or FJOH_RS16165 [Fjoh_3113] or FJOH_RS20090 [Fjoh_3880]

Genes: pgi, MetaCyc_GIXN_756_MONOMER, FJOH_RS14085, FJOH_RS01890, MetaCyc_GIXN_369_MONOMER, FJOH_RS20900, FJOH_RS01425, MetaCyc_GIXN_279_MONOMER, glmM, MetaCyc_GIXN_4575_MONOMER, FJOH_RS01745, gmd, MetaCyc_GIXN_343_MONOMER, FJOH_RS01875, galE, MetaCyc_GIXN_1763_MONOMER, FJOH_RS05790, MetaCyc_GIXN_1135_MONOMER, galK, glmS, nagB, FJOH_RS25895, MetaCyc_GIXN_843_MONOMER, FJOH_RS04055, FJOH_RS20090, FJOH_RS14250, MetaCyc_GIXN_2807_MONOMER, neuC, wecB, FJOH_RS01635, MetaCyc_GIXN_2079_MONOMER, MetaCyc_GIXN_2438_MONOMER, MetaCyc_GIXN_4629_MONOMER, MetaCyc_GIXN_4891_MONOMER, nagA, MetaCyc_GIXN_4040_MONOMER, MetaCyc_GIXN_317_MONOMER, MetaCyc_GIXN_1061_MONOMER, FJOH_RS01895, murA, MetaCyc_GIXN_140_MONOMER, murB, MetaCyc_GIXN_229_MONOMER, neuB, murQ, MetaCyc_GIXN_2547_MONOMER, MetaCyc_GIXN_4896_MONOMER, FJOH_RS03535, FJOH_RS10620, FJOH_RS23530, FJOH_RS24830, MetaCyc_GIXN_695_MONOMER, MetaCyc_GIXN_2089_MONOMER, MetaCyc_GIXN_4628_MONOMER, MetaCyc_GIXN_4887_MONOMER, FJOH_RS24565, FJOH_RS01880, FJOH_RS05815, FJOH_RS16165, MetaCyc_GIXN_368_MONOMER, MetaCyc_GIXN_121_MONOMER